blankName (SysBioChalmers/Yarrowia_Multifactor), a genome-scale metabolic model of Yarrowia lipolytica CLIB122: subsystems with one or two reactions

- oxygen + 2-oxoglutarate + taurine + 0.166016 prot_Q6C0P5 -> H+_p+1 + succinate + carbon dioxide + sulphite + aminoacetaldehyde in the cytoplasm. taurine dioxygenase, encoded by YALI0F22825g.
Subsystem: Taurine and hypotaurine metabolism

- isopentenyl diphosphate [mitochondrion] + pentaprenyl diphosphate [mitochondrion] + 26.8281 prot_Q6CBH3 [cytoplasm] -> diphosphate [mitochondrion] + hexaprenyl diphosphate [mitochondrion]. trans-pentaprenyltranstransferase, encoded by YALI0C18755g.
Subsystem: Polyprenyl biosynthesis

- GDP-alpha-D-mannose [cytoplasm] + GMP [Golgi] -> GDP-alpha-D-mannose [Golgi] + GMP [cytoplasm]. GDP-mannose antiport, no gene assigned.
Subsystem: Transport, golgi

- palmitoyl-CoA [endoplasmic reticulum membrane] + oxygen [endoplasmic reticulum membrane] + NADH [endoplasmic reticulum membrane] + H+_p+1 [endoplasmic reticulum membrane] + 7.35723 prot_Q6CCW6 [cytoplasm] -> 2 H2O [endoplasmic reticulum membrane] + NAD [endoplasmic reticulum membrane] + palmitoleoyl-CoA [endoplasmic reticulum membrane]. palmitoyl-CoA desaturase (n-C16:0CoA - n-C16:1CoA), ER membrane, encoded by YALI0C05951g.
- stearoyl-CoA [endoplasmic reticulum membrane] + oxygen [endoplasmic reticulum membrane] + NADH [endoplasmic reticulum membrane] + H+_p+1 [endoplasmic reticulum membrane] + 7.27439 prot_Q6CCW6 [cytoplasm] -> 2 H2O [endoplasmic reticulum membrane] + NAD [endoplasmic reticulum membrane] + oleoyl-CoA [endoplasmic reticulum membrane]. stearoyl-CoA desaturase (n-C18:0CoA - n-C18:1CoA), ER membrane, encoded by YALI0C05951g.
Subsystem: Fatty acid desaturation

- ATP [cytoplasm] + H2O [cytoplasm] + 4.87073 prot_Q6CDQ7 [cytoplasm] -> ADP [cytoplasm] + H+_p+1 [extracellular] + phosphate [cytoplasm]. ATPase, cytosolic, encoded by YALI0B22066g.
Subsystem: Maintenance

- S-adenosyl-L-methionine + 2-(3-amino-3-carboxypropyl)-L-histidine + 0.33027 prot_Q6C1E0 -> H+_p+1 + S-adenosyl-L-homocysteine + 2-[3-carboxy-3-(methylammonio)propyl]-L-histidine in the cytoplasm. diphthine synthase, encoded by YALI0F17138g.
Subsystem: Diphtamide biosynthesis

- 1-phosphatidyl-1D-myo-inositol [endoplasmic reticulum membrane] -> 1-phosphatidyl-1D-myo-inositol [nucleus]. 1-phosphatidyl-1D-myo-inositol transport, ER membrane-nucleus, no gene assigned.
- 1-phosphatidyl-1D-myo-inositol [nucleus] -> 1-phosphatidyl-1D-myo-inositol [endoplasmic reticulum membrane]. 1-phosphatidyl-1D-myo-inositol transport, ER membrane-nucleus (reversible), no gene assigned.
Subsystem: Transport, ER membrane to nucleus

- ATP [mitochondrion] + coenzyme A [mitochondrion] + itaconate [mitochondrion] + 0.16232 prot_Q6C4S9 [cytoplasm] + 0.222151 prot_Q6CA97 [cytoplasm] -> ADP [mitochondrion] + phosphate [mitochondrion] + itaconyl-CoA [mitochondrion]. itaconate-CoA ligase (ADP-forming), encoded by YALI0D04741g and YALI0E24013g.
- ADP [mitochondrion] + phosphate [mitochondrion] + itaconyl-CoA [mitochondrion] + 0.433838 prot_Q6C4S9 [cytoplasm] + 0.59375 prot_Q6CA97 [cytoplasm] -> ATP [mitochondrion] + coenzyme A [mitochondrion] + itaconate [mitochondrion]. itaconate-CoA ligase (ADP-forming) (reversible), encoded by YALI0D04741g and YALI0E24013g.
Subsystem: C5-branched dibasic acid metabolism

- 5-methyltetrahydrofolate + L-homocysteine + 11.0399 prot_Q6C638 -> H+_p+1 + THF + L-methionine in the cytoplasm. methionine synthase, encoded by YALI0E12683g.
Subsystem: Cysteine and methionine metabolism, one carbon pool by folate

- sedoheptulose 1,7-bisphosphate + 1.25718 prot_Q6C4K5 -> D-erythrose 4-phosphate + dihydroxyacetone phosphate in the cytoplasm. sedoheptulose 1,7-bisphosphate D-glyceraldehyde-3-phosphate-lyase, encoded by YALI0E26004g.
- D-erythrose 4-phosphate + dihydroxyacetone phosphate + 0.804388 prot_Q6C4K5 -> sedoheptulose 1,7-bisphosphate in the cytoplasm. sedoheptulose 1,7-bisphosphate D-glyceraldehyde-3-phosphate-lyase (reversible), encoded by YALI0E26004g.
Subsystem: Carbon metabolism

- succinate [peroxisome] -> succinate [cytoplasm]. succinate transport, peroxisome-cytoplasm, no gene assigned.
- succinate [cytoplasm] -> succinate [peroxisome]. succinate transport, peroxisome-cytoplasm (reversible), no gene assigned.
Subsystem: Transport between pe and c